NT5022 (franciscozorrilla/melanie_screen_GEMs): Tyrosine metabolism
Organism: an organism or community that the file does not name
4 reactions and 1 gene.
The model file names no subsystems; reactions are grouped by the subsystem or pathway that their identifiers have in BiGG, VMH, KEGG or MetaCyc, so a group may be only a fragment of its pathway.

- H2O + NAD+ + 2-Hydroxy-5-carboxymethylmuconate-Semialdehyde → 2 H+ + NADH + 5-Carboxymethyl-2-hydroxymuconate in the cytosol. 4 carboxy 2 hydroxymuconate 6 semialdehyde dehydrogenase (EC 1.2.1.60), no gene assigned.
- 5-Carboxymethyl-2-hydroxymuconate → 5-Carboxy-2-oxohept-3-enedioate in the cytosol. 5 carboxymethyl 2 hydroxymuconate delta isomerase (EC 5.3.3.10), no gene assigned.
- 2-Hydroxyhepta-2-4-dienedioate ⇌ 2-Oxohept-3-ene-1,7-dioate in the cytosol. 2-hydroxyhepta-2,4-diene-1,7-dioate isomerase, encoded by NZ_CP028341_1_1622.
- H2O + 2-Oxohept-3-ene-1,7-dioate → 2,4-Dihydroxyhept-2-enedioate in the cytosol. 2-oxo-hept-3-ene-1,7-dioate hydratase (EC 4.2.1.-), no gene assigned.